One subsystem of Gut microbiome atlas model msp_0367, a genome-scale metabolic model of Ruminococcus champanellensis (metagenomic species pangenome msp_0367): 16 reactions.
The model file names no subsystems; reactions are grouped by the subsystem or pathway that their identifiers have in BiGG, VMH, KEGG or MetaCyc, so a group may be only a fragment of its pathway.

1. L-Tyrosine:tRNA(Tyr) ligase (AMP-forming), EC 6.1.1.1
   ATP + H+ + L-Tyrosine + tRNA(Tyr) => PPi + AMP + L-Tyrosyl-tRNA(Tyr)  (cytosol)

2. L-Alanine:tRNA(Ala) ligase (AMP-forming), EC 6.1.1.7
   ATP + L-Alanine + H+ + tRNA(Ala) => PPi + AMP + L-Alanyl-tRNA  (cytosol)

3. L-Arginine:tRNA(Arg) ligase (AMP-forming), EC 6.1.1.19
   ATP + L-Arginine + H+ + tRNA(Arg) => PPi + AMP + L-Arginyl-tRNA  (cytosol)

4. L-Cysteine:tRNA(Cys) ligase (AMP-forming), EC 6.1.1.16
   ATP + H+ + L-Cysteine + tRNA(Cys) => PPi + AMP + L-Cysteinyl-tRNA(Cys)  (cytosol)

5. Glycine:tRNA(Gly) ligase (AMP-forming), EC 6.1.1.14
   ATP + Glycine + H+ + tRNA(Gly) => PPi + AMP + Glycyl-tRNA(Gly)  (cytosol)

6. L-Histidine:tRNA(His) ligase (AMP-forming), EC 6.1.1.21
   ATP + H+ + L-Histidine + tRNA(His) => PPi + AMP + L-Histidyl-tRNA(His)  (cytosol)

7. L-Isoleucine:tRNA(Ile) ligase (AMP-forming), EC 6.1.1.5
   ATP + H+ + L-Isoleucine + tRNA(Ile) => PPi + AMP + L-Isoleucyl-tRNA(Ile)  (cytosol)

8. L-Leucine:tRNA(Leu) ligase (AMP-forming), EC 6.1.1.4
   ATP + H+ + L-Leucine + tRNA(Leu) => PPi + AMP + L-Leucyl-tRNA  (cytosol)

9. L-Methionine:tRNAMet ligase (AMP-forming), EC 6.1.1.10
   ATP + L-Methionine + H+ + tRNA(Met) => PPi + AMP + L-Methionyl-tRNA  (cytosol)

10. L-Phenylalanine:tRNA(Ala) ligase (AMP-forming), EC 6.1.1.20
   ATP + L-Phenylalanine + H+ + tRNA(Phe) => PPi + AMP + L-Phenylalanyl-tRNA(Phe)  (cytosol)

11. L-Proline:tRNA(Pro) ligase (AMP-forming), EC 6.1.1.15
   ATP + H+ + L-Proline + tRNA(Pro) => PPi + AMP + L-Prolyl-tRNA(Pro)  (cytosol)

12. L-Serine:tRNA(Ser) ligase (AMP-forming), EC 6.1.1.11
   ATP + L-Serine + tRNA(Ser) => PPi + AMP + L-Seryl-tRNA(Ser)  (cytosol)

13. L-Threonine:tRNA(Thr) ligase (AMP-forming), EC 6.1.1.3
   ATP + L-Threonine + tRNA(Thr) => PPi + AMP + L-Threonyl-tRNA(Thr)  (cytosol)

14. L-Tryptophan -tRNA(Trp) ligase (AMP-forming), EC 6.1.1.2
   ATP + L-Tryptophan + H+ + tRNA(Trp) => PPi + AMP + L-Tryptophanyl-tRNA(Trp)  (cytosol)

15. L-Valine:tRNAVal ligase (AMP-forming), EC 6.1.1.9
   ATP + H+ + L-Valine + tRNA(Val) => PPi + AMP + L-Valyl-tRNA(Val)  (cytosol)

16. L-Aspartate:tRNA(Asp) ligase (AMP-forming), EC 6.1.1.12, 6.1.1.23
   ATP + L-Aspartate + H+ + tRNA(Asp) => PPi + AMP + L-Aspartyl-tRNA(Asp)  (cytosol)

Subsystem: Aminoacyl-tRNA biosynthesis